A KEGG organism pathway
Organism: Klebsiella pneumoniae subsp. pneumoniae KPNIH27 (Prokaryotes > Bacteria > Enterobacteria > Klebsiella)
The steps and any description are KEGG's general ones. This genome's genes are matched to them by orthology.
Only part of this genome's gene assignments is listed here.

Genes
* rnc (KPNIH27_19250): ribonuclease III [K03685; EC 3.1.26.3]
* KPNIH27_02065: oligoribonuclease [K13288; EC 3.1.-.-]

The pathway described above: Ribosome biogenesis in eukaryotes - Klebsiella pneumoniae subsp. pneumoniae KPNIH27
KEGG pathway kpz03008
Class: Genetic Information Processing > Translation
